Reactions with no subsystem in an organism or community that the file does not name
Subsystem of D3R19 (sirno/niche_expansion_data), a genome-scale metabolic model of an organism or community that the file does not name. It holds 19 reactions and 14 genes.

- Acetaldehyde + H+ + NADPH -> Ethanol + NADP+ in the cytosol. Alcohol dehydrogenase (ethanol, NADP) (EC 1.1.1.71), encoded by SEED_fig_6666666_289145_peg_2310.
- H2O + Carbon monoxide + Ferredoxin (oxidized form 4:2) -> CO2 + 2 H+ + Ferredoxin (reduced form 4:2) in the cytosol. Carbon monoxide dehydrogenase / acetyl-CoA synthase 2, encoded by SEED_fig_6666666_289145_peg_2178.
- O-Acetyl-L-serine + Thiosulfate -> Acetate + S-Sulfo-L-cysteine in the cytosol. CYSS2 (EC 2.5.1.47), encoded by SEED_fig_6666666_289145_peg_69.
- 2 Reduced glutathione + S-Sulfo-L-cysteine <-> L-Cysteine + Oxidized glutathione + H+ + Sulfite in the cytosol. SCYSSL, no gene assigned.
- 0.000215957 10-Formyltetrahydrofolate + 0.497466 L-Alanine + 0.000215957 S-Adenosyl-L-methionine + 0.286451 L-Arginine + 0.233442 L-Asparagine + 0.233442 L-Aspartate + 52.4155 ATP + 0.00504062 Calcium + 0.00504062 Chloride + 0.000557809 CoA + 9.68419e-05 Co2+ + 0.129292 CTP + 0.000686609 Cu2+ + 0.0886878 L-Cysteine + 0.0253397 DATP + 0.0261638 DCTP + 0.0261638 DGTP + 0.0253397 DTTP + 0.000215957 FAD + 0.00650293 Fe2+ + 0.00756142 Fe3+ + 0.254849 L-Glutamine + 0.254849 L-Glutamate + 0.59329 Glycine + 0.208303 GTP + 47.0666 H2O + 0.0917461 L-Histidine + 0.281354 L-Isoleucine + 0.189029 Potassium + 0.436303 L-Leucine + 0.332324 L-Lysine + 0.148832 L-Methionine + 0.00840103 Magnesium + 0.000215957 5,10-Methylenetetrahydrofolate + 0.000669178 Mn2+ + 9.68419e-05 Menaquinol 8 + 0.00177318 NAD+ + 0.000432883 NADP+ + 0.179414 L-Phenylalanine + 0.214074 L-Proline + 0.000215957 Pyridoxal 5'-phosphate + 0.000215957 Riboflavin + 0.208977 L-Serine + 0.004201 Sulfate + 0.000215957 5,6,7,8-Tetrahydrofolate + 0.000215957 Thiamine diphosphate + 0.245675 L-Threonine + 0.0550478 L-Tryptophan + 0.133541 L-Tyrosine + 0.0968419 Undecaprenyl-diphospho-N-acetylmuramoyl-(N-acetylglucosamine)-L-ala-D-glu-meso-2,6-diaminopimeloyl-D-ala-D-ala + 0.139553 UTP + 0.409798 L-Valine + 0.000330231 Zinc -> 52.2462 ADP + 52.2462 H+ + 52.242 Phosphate + 0.749462 Diphosphate in the cytosol. Biomass reaction, no gene assigned.
- L-Glutamate + Mercaptopyruvate -> 2-Oxoglutarate + L-Cysteine in the cytosol. Cysteine transaminase irreversible (EC 2.6.1.3), no gene assigned.
- H+ + NADPH + Flavodoxin (oxidized) - obsolete -> NADP+ + Flavodoxin (reduced) - obsolete in the cytosol. Flavodoxin reductase (NADPH) (EC 1.19.1.1, 1.19.1.), encoded by SEED_fig_6666666_289145_peg_1076.
- Oxidized glutathione + 2 H2O <-> 2 Reduced glutathione + Hydrogen peroxide in the extracellular space. Glutathione peroxidase, encoded by SEED_fig_6666666_289145_peg_1270.
- Acetoacetyl-CoA + H+ + NADH <-> NAD+ + S 3 Hydroxybutyryl CoA in the cytosol. 3 hydroxyacyl CoA dehydrogenase  acetoacetyl CoA, encoded by SEED_fig_6666666_289145_peg_1415 or SEED_fig_6666666_289145_peg_2509.
- Acetoacetyl-CoA + Acetyl-CoA + H2O -> CoA + H+ + Hydroxymethylglutaryl CoA C27H39N7O20P3S in the cytosol. Hydroxymethylglutaryl CoA synthase (ir) (EC 2.3.3.10), no gene assigned.
- 2 H+ + 2 NADPH + Hydroxymethylglutaryl CoA C27H39N7O20P3S -> CoA + 2 NADP+ + R Mevalonate in the cytosol. Hydroxymethylglutaryl CoA reductase (ir) (EC 1.1.1.34), encoded by SEED_fig_6666666_289145_peg_2251.
- 5-Formamido-1-(5-phospho-D-ribosyl)imidazole-4-carboxamide -> H2O + IMP in the cytosol. IMP cyclohydrolase (EC 3.5.4.10), encoded by SEED_fig_6666666_289145_peg_252.
- (S)-2-Acetolactate + H+ + NADPH -> (R)-2,3-Dihydroxy-3-methylbutanoate + NADP+ in the cytosol. Acetohydroxy acid isomeroreductase (EC 1.1.1.86), encoded by SEED_fig_6666666_289145_peg_2239.
- H2O + 2-Oxopent-4-enoate -> 4-Hydroxy-2-oxopentanoate in the cytosol. OP4ENH3 (EC 4.2.1.80), no gene assigned.
- 3-Phospho-D-glyceroyl phosphate + ADP <-> 3-Phospho-D-glycerate + ATP in the cytosol. Phosphoglycerate kinase, encoded by SEED_fig_6666666_289145_peg_1758.
- 3-Phospho-D-glycerate <-> D-Glycerate 2-phosphate in the cytosol. Phosphoglycerate mutase (EC 5.4.2.12), encoded by SEED_fig_6666666_289145_peg_208.
- H2O + L Cystathionine -> 2-Oxobutanoate + L-Cysteine + Ammonium in the cytosol. Cystathionine g lyase, encoded by SEED_fig_6666666_289145_peg_1936.
- H2O + L Cystathionine -> L-Homocysteine + Ammonium + Pyruvate in the cytosol. Cystathionine b lyase, encoded by SEED_fig_6666666_289145_peg_1242.
- L-Homocysteine + L-Serine -> H2O + L Cystathionine in the cytosol. Cystathionine b synthase, no gene assigned.

Genes: SEED_fig_6666666_289145_peg_2310, SEED_fig_6666666_289145_peg_2178, SEED_fig_6666666_289145_peg_69, SEED_fig_6666666_289145_peg_1936, SEED_fig_6666666_289145_peg_1242, SEED_fig_6666666_289145_peg_1076, SEED_fig_6666666_289145_peg_1270, SEED_fig_6666666_289145_peg_1415, SEED_fig_6666666_289145_peg_2509, SEED_fig_6666666_289145_peg_2251, SEED_fig_6666666_289145_peg_252, SEED_fig_6666666_289145_peg_2239, SEED_fig_6666666_289145_peg_1758, SEED_fig_6666666_289145_peg_208